Reactions with no subsystem in Starkeya novella (strain ATCC 8093 / DSM 506 / CCM 1077 / IAM 12100 / NBRC 12443 / NCIB 9113) (part 5 of 6)
Subsystem of Path2Models BMID000000140370, a genome-scale metabolic model of Starkeya novella (strain ATCC 8093 / DSM 506 / CCM 1077 / IAM 12100 / NBRC 12443 / NCIB 9113). It holds 780 reactions and 634 genes.

- citrate ⇌ D-threo-isocitrate(3-) in the intracellular. RXN-14047, encoded by MetaCyc_GCS4_3531_MONOMER.
- D-threo-isocitrate(3-) + NADP(+) ⇌ CO(2) + 2-oxoglutarate + NADPH in the intracellular. MNXR3069_i (EC 1.1.1.42), encoded by MetaCyc_GCS4_2187_MONOMER.
- CO(2) + a 3-oxo-palmitoyl-[acp] + holo-[acyl-carrier protein] ⇌ a myristoyl-[acp] + a malonyl-[acp] in the intracellular. MNXR37885_i (EC 2.3.1.41), no gene assigned.
- (KDO)2-(palmitoleoyl-myristoyl)-lipid A + holo-[acyl-carrier protein] ⇌ a myristoyl-[acp] + (KDO)2-(palmitoleoyl)-lipid IVA in the intracellular. MNXR37202_i (EC 2.3.1.-), no gene assigned.
- H(+) + NADH(2-) + a trans tetradec-2-enoyl-[acp] ⇌ a myristoyl-[acp] + NAD(+) in the intracellular. MNXR23953_i (EC 1.3.1.9), no gene assigned.
- H2O + NAD(+) + 3-dimethylsulfoniopropionaldehyde ⇌ 2 H(+) + NADH(2-) + S,S-dimethyl-beta-propiothetin in the intracellular. MNXR24001_i (EC 1.2.1.3), encoded by MetaCyc_GCS4_816_MONOMER or MetaCyc_GCS4_2446_MONOMER.
- NADH(2-) + H2O ⇌ (6S)-6beta-hydroxy-1,4,5,6-tetrahydronicotinamide adenine dinucleotide in the intracellular. MNXR22348_i, no gene assigned.
- NADH(2-) + H2O ⇌ (6R)-6beta-hydroxy-1,4,5,6-tetrahydronicotinamide adenine dinucleotide in the intracellular. MNXR22349_i, no gene assigned.
- H2O + D-glyceraldehyde 3-phosphate + NAD(+) ⇌ 2 H(+) + NADH(2-) + 3-phospho-D-glycerate in the intracellular. MNXR22555_i (EC 1.2.1.3), encoded by MetaCyc_GCS4_816_MONOMER or MetaCyc_GCS4_2446_MONOMER.
- phytol + NAD(+) ⇌ phytenal: C20H38O + NADH(2-) + H(+) in the intracellular. RXN66-478, no gene assigned.
- H(+) + NADH(2-) + 3-dehydrocholate ⇌ isocholate + NAD(+) in the intracellular. MNXR21503_i, no gene assigned.
- H(+) + NADH(2-) + a trans-octadec-2-enoyl-[acp] ⇌ a stearoyl-[acp] + NAD(+) in the intracellular. MNXR23934_i (EC 1.3.1.9), no gene assigned.
- H2O + a stearoyl-[acp] ⇌ H(+) + stearate + holo-[acyl-carrier protein] in the intracellular. MNXR63775_i (EC 3.1.2.14), no gene assigned.
- a cis-delta11-C30:1-[acp] + a malonyl-[acp] ⇌ a cis-delta13-3-oxo-C32:1-[acp] + CO(2) + holo-[acyl-carrier protein] in the intracellular. MNXR64034_i (EC 2.3.1.41), encoded by MetaCyc_GCS4_1685_MONOMER.
- a cis-delta13-C32:1-[acp] + a malonyl-[acp] ⇌ a cis-delta15-3-oxo-C34:1-[acp] + CO(2) + holo-[acyl-carrier protein] in the intracellular. MNXR64047_i (EC 2.3.1.41), encoded by MetaCyc_GCS4_1685_MONOMER.
- a cis-docos-3-enoyl-[acp] + a malonyl-[acp] ⇌ a cis-delta5-3-oxo-C24:1-[acp] + CO(2) + holo-[acyl-carrier protein] in the intracellular. MNXR64038_i (EC 2.3.1.41), encoded by MetaCyc_GCS4_1685_MONOMER.
- CO(2) + a 3-oxoacyl-[acp] + holo-[acyl-carrier protein] ⇌ a malonyl-[acp] + acyl-[acyl-carrier protein] in the intracellular. MNXR61508_i (EC 2.3.1.41), encoded by MetaCyc_GCS4_250_MONOMER or MetaCyc_GCS4_475_MONOMER or MetaCyc_GCS4_949_MONOMER or MetaCyc_GCS4_950_MONOMER or MetaCyc_GCS4_1098_MONOMER or MetaCyc_GCS4_1782_MONOMER or MetaCyc_GCS4_1685_MONOMER.
- a cis-Δ3-decenoyl-[acp] + a malonyl-[acp] ⇌ a 3-oxo-cis-Δ5-dodecenoyl-[acp] + CO(2) + holo-[acyl-carrier protein] in the intracellular. MNXR37931_i, encoded by MetaCyc_GCS4_1098_MONOMER.
- CO(2) + an acetoacetyl-[acp] + holo-[acyl-carrier protein] ⇌ acetyl-[acyl-carrier protein] + a malonyl-[acp] in the intracellular. MNXR47463_i (EC 2.3.1.41), encoded by MetaCyc_GCS4_250_MONOMER or MetaCyc_GCS4_475_MONOMER or MetaCyc_GCS4_949_MONOMER or MetaCyc_GCS4_950_MONOMER or MetaCyc_GCS4_1782_MONOMER.
- H(+) + UDP-2,3-bis(3-hydroxytetradecanoyl)-D-glucosamine(2-) + holo-[acyl-carrier protein] ⇌ UDP-3-O-[(3R)-3-hydroxytetradecanoyl]-D-glucosamine(1-) + an (3R)-3-hydroxymyristoyl-[acp] in the intracellular. MNXR38093_i (EC 2.3.1.191), encoded by MetaCyc_GCS4_1853_MONOMER.
- H2O + a trans tetradec-2-enoyl-[acp] ⇌ an (3R)-3-hydroxymyristoyl-[acp] in the intracellular. MNXR23879_i (EC 4.2.1.59), no gene assigned.
- H2O + a palmitoyl-[acp] ⇌ H(+) + palmitate + holo-[acyl-carrier protein] in the intracellular. MNXR37887_i (EC 3.1.2.14), no gene assigned.
- H(+) + a 2(R)-hydroperoxy fatty acid ⇌ CO(2) + H2O + fatty aldehyde in the intracellular. MNXR63219_i, no gene assigned.
- 2 H(+) + L-2-amino-3-oxobutanoate ⇌ ammonioacetone + CO(2) in the intracellular. R03758 (EC 1.1.1.103), no gene assigned.
- H(+) + NADH(2-) + a trans hexadecenoyl-[acp] ⇌ a palmitoyl-[acp] + NAD(+) in the intracellular. MNXR23954_i (EC 1.3.1.9), no gene assigned.
- H(+) + NADPH + an acetoacetyl-[acp] ⇌ NADP(+) + a (R)-3-hydroxybutanoyl-[acp] in the intracellular. MNXR23861_i (EC 1.1.1.100), encoded by MetaCyc_GCS4_1096_MONOMER.
- H2O + a crotonyl-[acp] ⇌ a (R)-3-hydroxybutanoyl-[acp] in the intracellular. MNXR20006_i (EC 4.2.1.59), no gene assigned.
- H(+) + a cis,cis-delta13,31-3-oxo-C50:2-[acp] + NADPH ⇌ a cis,cis-delta13,31-3-hydroxy C50:2-[acp] + NADP(+) in the intracellular. MNXR64011_i (EC 1.1.1.100), encoded by MetaCyc_GCS4_1096_MONOMER.
- a biotinylated [BCCP monomer] + diphosphate(3-) + AMP ⇌ a [biotin-carboxyl-carrier protein monomer] + ATP + biotin in the intracellular. MNXR20176_i (EC 6.3.4.15), encoded by MetaCyc_GCS4_1872_MONOMER.
- 4-hydroxybenzoate + all-trans-Heptaprenyl diphosphate ⇌ diphosphate(3-) + 3-heptaprenyl-4-hydroxybenzoate in the intracellular. MNXR63715_i (EC 2.5.1.39), encoded by MetaCyc_GCS4_353_MONOMER.
- H(+) + diphosphate(3-) + 3-decaprenyl-4-hydroxybenzoate ⇌ 4-hydroxybenzoate + all-trans-decaprenyl diphosphate in the intracellular. MNXR56197_i (EC 2.5.1.39), encoded by MetaCyc_GCS4_353_MONOMER.
- 4-hydroxybenzoate + a polyisoprenyl diphosphate ⇌ diphosphate(3-) + a 4-hydroxy-3-polyprenylbenzoate in the intracellular. MNXR21421_i (EC 2.5.1.39), encoded by MetaCyc_GCS4_353_MONOMER.
- ATP + messenger RNA ⇌ diphosphate(3-) + messenger RNA in the intracellular. MNXR62071_i (EC 2.7.7.19), encoded by MetaCyc_GCS4_2514_MONOMER.
- a carboxy-adenylated small subunit of molybdopterin synthase + diphosphate(3-) ⇌ a small subunit of molybdopterin synthase + ATP in the intracellular. MNXR21418_i (EC 2.7.7.80), no gene assigned.
- 2 Geranylgeranyl diphosphate ⇌ 2 diphosphate(3-) + all-trans-phytoene in the intracellular. geranylgeranyl-diphosphate:geranylgeranyl-diphosphate geranylgeranyltransferase (EC 2.5.1.-, 2.5.1.99), encoded by MetaCyc_GCS4_1896_MONOMER.
- H(+) + ATP + molybdopterin(3-) ⇌ diphosphate(3-) + adenylyl-molybdopterin in the intracellular. MNXR63502_i (EC 2.7.7.75), no gene assigned.
- H(+) + molybdic acid + adenylyl-molybdopterin ⇌ 3 H(+) + AMP + H2O + MoO2-molybdopterin cofactor in the intracellular. adenylyl-molybdopterin:molybdate molybdate transferase (AMP-forming) (EC 2.10.1.1), encoded by MetaCyc_GCS4_1842_MONOMER.
- H(+) + ATP + 2,3-dihydroxybenzoate ⇌ diphosphate(3-) + 2,3-dihydroxybenzoyl 5'-adenylate(1-) in the intracellular. ATP:2,3-dihydroxybenzoate adenylyltransferase (EC 2.7.7.58), encoded by MetaCyc_GCS4_3374_MONOMER.
- AMP + 2,3-dihydroxybenzoate-VibB ⇌ 2,3-dihydroxybenzoyl 5'-adenylate(1-) + a VibB aryl-carrier protein in the intracellular. MNXR21147_i, no gene assigned.
- 2 H2O + dihydroxyphenyl-5-methyloxazoline-VibF + a VibB aryl-carrier protein ⇌ L-threonine zwitterion + 2,3-dihydroxybenzoate-VibB + a NRPS VibF in the intracellular. MNXR21145_i, no gene assigned.
- bis(3-azaniumylpropyl)azanium + 2,3-dihydroxybenzoate-VibB ⇌ norspermidine-2,3-dihydroxybenzoate + H2O + a VibB aryl-carrier protein in the intracellular. MNXR21146_i, no gene assigned.
- norspermidine-2,3-dihydroxybenzoate + dihydroxyphenyl-5-methyloxazoline-VibF ⇌ dihydroxyphenyl-5-methyloxazoline-norspermidine-2,3-dihydroxybenzoate + a NRPS VibF in the intracellular. MNXR21148_i, no gene assigned.
- vibriobactin + a NRPS VibF ⇌ dihydroxyphenyl-5-methyloxazoline-norspermidine-2,3-dihydroxybenzoate + dihydroxyphenyl-5-methyloxazoline-VibF in the intracellular. MNXR21149_i, no gene assigned.
- H(+) + urate + H2O + dioxygen ⇌ 5-hydroxyisouric acid + hydrogen peroxide in the intracellular. MNXR26467_i (EC 1.7.3.3), encoded by MetaCyc_GCS4_3430_MONOMER.
- H(+) + 6-(2-azaniumyl-2-carboxylatoethyl)-7,8-dioxo-1,2,3,4,7,8-hexahydroquinoline-2,4-dicarboxylate + 3 dioxygen ⇌ 4,5-dioxo-4,5-dihydro-1H-pyrrolo[2,3-f]quinoline-2,7,9-tricarboxylate + 2 H2O + 2 hydrogen peroxide in the intracellular. MNXR19275_i (EC 1.3.3.11), encoded by MetaCyc_GCS4_1066_MONOMER.
- 2 Fe(2+) + 2 dioxygen ⇌ 2 Fe(3+) + 2 superoxide in the intracellular. MNXR22215_i, no gene assigned.
- H(+) + Fe(2+) + hydrogen peroxide ⇌ Fe(3+) + H2O + hydroxyl in the intracellular. MNXR62621_i, no gene assigned.
- H(+) + 8-oxo-dGTP ⇌ dGTP(3-) + hydroxyl in the intracellular. MNXR62372_i, no gene assigned.
- H(+) + 8-oxo-GTP ⇌ GTP + hydroxyl in the intracellular. MNXR62371_i, no gene assigned.
- NH4(+) + hydrogen peroxide + pyruvate ⇌ D-alanine zwitterion + H2O + dioxygen in the intracellular. D-alanine:oxygen oxidoreductase (deaminating) (EC 1.4.3.19, 1.4.3.3), encoded by MetaCyc_GCS4_2635_MONOMER.
- H(+) + a peptidoglycan with D,D cross-link (S. aureus) + 4 D-alanine zwitterion + Undecaprenyl diphosphate ⇌ 2 a peptidoglycan dimer (S. aureus) + 3 H2O in the intracellular. MNXR62278_i (EC 3.4.16.4), encoded by MetaCyc_GCS4_1509_MONOMER or MetaCyc_GCS4_1792_MONOMER or MetaCyc_GCS4_3332_MONOMER.
- H(+) + a peptidoglycan dimer (S. aureus) + Undecaprenyl diphosphate ⇌ 2 undecaprenyldiphospho-N-acetyl-(N-acetylglucosaminyl)muramoyl-L-alanyl-D-isoglutaminyl-(glycyl)5-L-lysyl-D-alanyl-D-alanine in the intracellular. MNXR62347_i (EC 2.4.1.129), encoded by MetaCyc_GCS4_3185_MONOMER.
- D-alanine zwitterion + a N-acetylglucosamine--N-acetylmuramyl-(tetrapeptide) pyrophosphoryl-undecaprenol ⇌ a lipid II + H2O in the intracellular. MNXR19851_i (EC 3.4.16.4), encoded by MetaCyc_GCS4_1509_MONOMER or MetaCyc_GCS4_1792_MONOMER or MetaCyc_GCS4_3332_MONOMER.
- H(+) + a peptidoglycan with D,D cross-link (E. faecium) + 4 D-alanine zwitterion + Undecaprenyl diphosphate ⇌ 2 a peptidoglycan dimer (E. faeciums) + 3 H2O in the intracellular. MNXR62358_i (EC 3.4.16.4), encoded by MetaCyc_GCS4_1509_MONOMER or MetaCyc_GCS4_1792_MONOMER or MetaCyc_GCS4_3332_MONOMER.
- H(+) + a peptidoglycan dimer (E. faeciums) + Undecaprenyl diphosphate ⇌ 2 N-acetylmuramoyl-L-alanyl-D-isoglutaminyl-N-(β-D-asparaginyl)-L-lysyl-D-alanyl-D-alanine-diphosphoundecaprenyl-N-acetylglucosamine in the intracellular. MNXR62357_i (EC 2.4.1.129), encoded by MetaCyc_GCS4_3185_MONOMER.
- 4 H2O + 2 a peptidoglycan dimer (mycobacteria) ⇌ H(+) + a peptidoglycan with D,D cross-links (mycobacteria) + 4 D-alanine zwitterion + ω, mono-trans,octa-cis-decaprenyl diphosphate in the intracellular. MNXR21182_i, encoded by MetaCyc_GCS4_686_MONOMER.
- H(+) + ω, mono-trans,octa-cis-decaprenyl diphosphate + a peptidoglycan dimer (mycobacteria) ⇌ 2 N-acetylglucosamine--N-acetylmuramyl-(pentapeptide) pyrophosphoryl-decaprenol in the intracellular. MNXR21372_i (EC 2.4.1.-), encoded by MetaCyc_GCS4_686_MONOMER.
- 4 H2O + 2 a peptidoglycan dimer (mycobacteria) ⇌ H(+) + a peptidoglycan with L,D cross-links (mycobacteria) + 4 D-alanine zwitterion + ω, mono-trans,octa-cis-decaprenyl diphosphate in the intracellular. MNXR21181_i, no gene assigned.
- a peptidoglycan dimer (meso-diaminopimelate containing) + 2 H2O ⇌ a peptidoglycan with D,D cross-links (meso-diaminopimelate containing) + 2 D-alanine zwitterion + Undecaprenyl diphosphate in the intracellular. MNXR62348_i (EC 3.4.16.4), encoded by MetaCyc_GCS4_1509_MONOMER or MetaCyc_GCS4_1792_MONOMER or MetaCyc_GCS4_3332_MONOMER.
- undecaprenyldiphosphonato-N-acetyl-(N-acetylglucosaminyl)muramoyl-L-alanyl-gamma-D-glutamyl-L-lysyl-D-alanyl-D-alanine + peptidoglycan ⇌ peptidoglycan + Undecaprenyl diphosphate in the intracellular. MNXR61525_i (EC 2.4.1.129), encoded by MetaCyc_GCS4_3185_MONOMER.
- H2O + peptidoglycan ⇌ N-acetylmuramate + a peptide in the intracellular. MNXR61806_i (EC 3.4.24.32, 3.5.1.28), encoded by MetaCyc_GCS4_1344_MONOMER or MetaCyc_GCS4_3189_MONOMER.
- H2O + a O-sialoglycoprotein ⇌ a peptide in the intracellular. MNXR61809_i (EC 3.4.24.57), encoded by MetaCyc_GCS4_2840_MONOMER.
- protein polypeptide chain ⇌ a peptide in the intracellular. MNXR61742_i (EC 3.4.11.15, 3.4.11.20, 3.4.11.21, 3.4.11.3, 3.4.11.6, 3.4.18.1, 3.4.21.-, 3.4.21.1, 3.4.21.10, 3.4.21.100, 3.4.21.102, 3.4.21.103, 3.4.21.106, 3.4.21.107, 3.4.21.108, 3.4.21.109, 3.4.21.112, 3.4.21.117, 3.4.21.118, 3.4.21.12, 3.4.21.19, 3.4.21.2, 3.4.21.20, 3.4.21.25, 3.4.21.26, 3.4.21.3, 3.4.21.34, 3.4.21.35, 3.4.21.36, 3.4.21.37, 3.4.21.39, 3.4.21.4, 3.4.21.48, 3.4.21.49, 3.4.21.50, 3.4.21.53, 3.4.21.57, 3.4.21.59, 3.4.21.61, 3.4.21.62, 3.4.21.63, 3.4.21.64, 3.4.21.65, 3.4.21.66, 3.4.21.67, 3.4.21.70, 3.4.21.71, 3.4.21.76, 3.4.21.78, 3.4.21.79, 3.4.21.80, 3.4.21.81, 3.4.21.82, 3.4.21.90, 3.4.21.91, 3.4.21.92, 3.4.21.93, 3.4.21.94, 3.4.21.96, 3.4.21.97, 3.4.21.99, 3.4.22.1, 3.4.22.10, 3.4.22.15, 3.4.22.16, 3.4.22.2, 3.4.22.25, 3.4.22.27, 3.4.22.3, 3.4.22.30, 3.4.22.31, 3.4.22.32, 3.4.22.33, 3.4.22.34, 3.4.22.35, 3.4.22.37, 3.4.22.38, 3.4.22.39, 3.4.22.41, 3.4.22.42, 3.4.22.43, 3.4.22.44, 3.4.22.46, 3.4.22.47, 3.4.22.48, 3.4.22.50, 3.4.22.51, 3.4.22.52, 3.4.22.6, 3.4.22.67, 3.4.22.7, 3.4.22.8, 3.4.23.1, 3.4.23.12, 3.4.23.16, 3.4.23.18, 3.4.23.19, 3.4.23.2, 3.4.23.20, 3.4.23.21, 3.4.23.22, 3.4.23.23, 3.4.23.24, 3.4.23.25, 3.4.23.26, 3.4.23.28, 3.4.23.29, 3.4.23.3, 3.4.23.30, 3.4.23.31, 3.4.23.32, 3.4.23.34, 3.4.23.40, 3.4.23.41, 3.4.23.42, 3.4.23.44, 3.4.23.47, 3.4.23.49, 3.4.23.5, 3.4.24.1, 3.4.24.11, 3.4.24.12, 3.4.24.15, 3.4.24.17, 3.4.24.18, 3.4.24.20, 3.4.24.21, 3.4.24.22, 3.4.24.23, 3.4.24.24, 3.4.24.25, 3.4.24.26, 3.4.24.27, 3.4.24.28, 3.4.24.29, 3.4.24.30, 3.4.24.31, 3.4.24.33, 3.4.24.34, 3.4.24.35, 3.4.24.36, 3.4.24.37, 3.4.24.38, 3.4.24.39, 3.4.24.40, 3.4.24.41, 3.4.24.42, 3.4.24.43, 3.4.24.44, 3.4.24.45, 3.4.24.46, 3.4.24.47, 3.4.24.48, 3.4.24.49, 3.4.24.50, 3.4.24.51, 3.4.24.52, 3.4.24.53, 3.4.24.54, 3.4.24.6, 3.4.24.60, 3.4.24.61, 3.4.24.62, 3.4.24.63, 3.4.24.65, 3.4.24.66, 3.4.24.67, 3.4.24.69, 3.4.24.72, 3.4.24.73, 3.4.24.74, 3.4.24.78, 3.4.24.81, 3.4.24.83, 3.4.24.85, 3.4.25.1, 5.3.4.1), encoded by MetaCyc_GCS4_3474_MONOMER or MetaCyc_GCS4_743_MONOMER or MetaCyc_GCS4_1489_MONOMER or MetaCyc_GCS4_3140_MONOMER or MetaCyc_GCS4_2246_MONOMER or MetaCyc_GCS4_423_MONOMER or MetaCyc_GCS4_2244_MONOMER.
- L-proline + a peptide ⇌ a L-prolyl peptide + H2O in the intracellular. MNXR61747_i (EC 3.4.11.5), encoded by MetaCyc_GCS4_4109_MONOMER or MetaCyc_GCS4_4532_MONOMER.
- H2O + a protein with N-terminal methionine ⇌ L-methionine zwitterion + a peptide in the intracellular. MNXR61744_i (EC 3.4.11.18), encoded by MetaCyc_GCS4_2996_MONOMER.
- thioredoxin + a protein-L-methionine-(R)-S-oxide ⇌ thioredoxin disulfide + H2O + L-methionine zwitterion in the intracellular. MNXR61474_i (EC 1.8.4.12), encoded by MetaCyc_GCS4_673_MONOMER or MetaCyc_GCS4_835_MONOMER.
- thioredoxin + a protein-L-methionine-(S)-S-oxide ⇌ thioredoxin disulfide + H2O + L-methionine zwitterion in the intracellular. MNXR63596_i (EC 1.8.4.11), encoded by MetaCyc_GCS4_837_MONOMER or MetaCyc_GCS4_4512_MONOMER.
- thioredoxin ⇌ thioredoxin disulfide + 2 e(-) in the intracellular. MNXR64198_i, no gene assigned.
- thioredoxin + ribonucleoside diphosphate ⇌ thioredoxin disulfide + H2O + 2'-deoxyribonucleoside diphosphate in the intracellular. 2'-Deoxyribonucleoside diphosphate:oxidized-thioredoxin 2'-oxidoreductase (EC 1.17.4.1), encoded by MetaCyc_GCS4_1330_MONOMER.
- H2O + a peptide ⇌ an L-amino acid + a peptide in the intracellular. MNXR61739_i (EC 3.4.11.1, 3.4.11.14, 3.4.11.16, 3.4.11.9, 3.4.16.5, 3.4.17.1, 3.4.17.18, 3.4.17.19), encoded by MetaCyc_GCS4_266_MONOMER or MetaCyc_GCS4_1108_MONOMER or MetaCyc_GCS4_3162_MONOMER.
- 5-L-glutamyl amino acid + a peptide ⇌ a (5-L-glutamyl)-L-peptide + an L-amino acid in the intracellular. MNXR61958_i (EC 2.3.2.2), encoded by MetaCyc_GCS4_1742_MONOMER or MetaCyc_GCS4_2458_MONOMER or MetaCyc_GCS4_3824_MONOMER or MetaCyc_GCS4_3986_MONOMER.
- L-histidine zwitterion + an L-amino acid ⇌ a dipetide with histidine at the C terminal position + H2O in the intracellular. MNXR36923_i (EC 3.4.13.20), encoded by MetaCyc_GCS4_663_MONOMER.
- oligopeptide ⇌ a peptide in the intracellular. MNXR61783_i (EC 3.4.21.83, 3.4.24.16, 3.4.24.70), encoded by MetaCyc_GCS4_672_MONOMER.
- H2O + a peptide with a leader sequence ⇌ a leader sequence + a peptide in the intracellular. MNXR61786_i (EC 3.4.21.89), encoded by MetaCyc_GCS4_1655_MONOMER.
- H2O + peptidoglycan ⇌ N-acetyl-D-glucosamine + a peptidoglycan with cleaved N-acetyl-glucosamine in the intracellular. MNXR61699_i (EC 3.2.1.17), encoded by MetaCyc_GCS4_2843_MONOMER.
- H2O + beta-D-GlcpNAc-(1->4)-beta-D-GlcpNAc-(1->4)-beta-D-GlcpNAc ⇌ N-acetyl-D-glucosamine + N,N'-diacetylchitobiose in the intracellular. MNXR62645_i (EC 3.2.1.52), encoded by MetaCyc_GCS4_1912_MONOMER.
- H(+) + a peptidoglycan dimer (tetrapeptide) + Undecaprenyl diphosphate ⇌ 2 N-acetylmuramoyl-L-alanyl-D-isoglutaminyl-N-(β-D-asparaginyl)-L-lysyl-D-alanine-diphosphoundecaprenyl-N-acetylglucosamine in the intracellular. MNXR62355_i (EC 2.4.1.129), encoded by MetaCyc_GCS4_3185_MONOMER.
- H(+) + a peptidoglycan dimer (meso-diaminopimelate containing) + Undecaprenyl diphosphate ⇌ 2 N-acetylmuramoyl-L-alanyl-D-glutamyl-meso-2,6-diaminopimelyl-D-alanyl-D-alanine-diphosphoundecaprenyl-N-acetylglucosamine in the intracellular. MNXR63920_i (EC 2.4.1.129), encoded by MetaCyc_GCS4_2775_MONOMER or MetaCyc_GCS4_3185_MONOMER.
- glutathione + intracellular S0 ⇌ S-sulfanylglutathionate(1-) in the intracellular. MNXR23095_i, no gene assigned.
- 2 H(+) + 2 S-sulfanylglutathionate(1-) ⇌ bisorganyltrisulfane + hydrogen sulfide in the intracellular. MNXR37333_i, no gene assigned.
- pyruvate + 2-Hydroxyethyl-ThPP ⇌ H(+) + 2-acetyllactate + Thiamine diphosphate in the intracellular. 2-Acetolactate pyruvate-lyase (carboxylating) (EC 2.2.1.6), encoded by Snov_0326 or Snov_0327 or Snov_0571.
- H(+) + AMP + Thiamine diphosphate ⇌ ATP + thiamine(1+) in the intracellular. MNXR57101_i (EC 2.7.6.2), no gene assigned.
- H2O + thiamine(1+) monophosphate(2-) ⇌ thiamine(1+) + phosphate in the intracellular. MNXR5047_i (EC 3.1.3.2), encoded by MetaCyc_GCS4_1039_MONOMER.
- pyruvate + glycerone phosphate ⇌ glycerone + phosphoenolpyruvate in the intracellular. Phosphoenolpyruvate:glycerone phosphotransferase (EC 2.7.1.121), encoded by MetaCyc_GCS4_4156_MONOMER.
- pyruvate + hydroxylamine ⇌ H2O + pyruvate oxime in the intracellular. MNXR22557_i, no gene assigned.
- a tetrahydrofolate-glutamate + ATP + L-glutamate ⇌ a tetrahydrofolate-glutamate + ADP + phosphate in the intracellular. MNXR37108_i (EC 6.3.2.17), encoded by MetaCyc_GCS4_3971_MONOMER.
- 5,10-methenyl-tetrahydropteroyl-[γ-Glu](n) + H2O ⇌ an N10-formyl-tetrahydrofolate in the intracellular. MNXR22733_i (EC 3.5.4.9), encoded by MetaCyc_GCS4_468_MONOMER.
- H2O + dGDP + an oxidized NrdH glutaredoxin-like protein ⇌ GDP(2-) + a reduced NrdH glutaredoxin-like protein in the intracellular. MNXR63988_i (EC 1.17.4.-), no gene assigned.
- H2O + dADP + an oxidized NrdH glutaredoxin-like protein ⇌ ADP + a reduced NrdH glutaredoxin-like protein in the intracellular. MNXR63987_i (EC 1.17.4.-), no gene assigned.
- CDP + an oxidized NrdH glutaredoxin-like protein ⇌ H2O + dCDP + a reduced NrdH glutaredoxin-like protein in the intracellular. MNXR62119_i (EC 1.17.4.-), no gene assigned.
- UDP + a reduced NrdH glutaredoxin-like protein ⇌ H2O + dUDP + an oxidized NrdH glutaredoxin-like protein in the intracellular. MNXR63986_i (EC 1.17.4.-), no gene assigned.
- H(+) + guanosine 3',5'-bis(diphosphate) + AMP ⇌ ATP + GDP(2-) in the intracellular. MNXR55552_i (EC 2.7.6.5), encoded by MetaCyc_GCS4_1650_MONOMER.
- H(+) + CoA + itaconate(2-) + GTP ⇌ itaconyl-CoA(5-) + GDP(2-) + phosphate in the intracellular. Itaconate:CoA ligase (GDP-forming) (EC 6.2.1.4), encoded by MetaCyc_GCS4_3022_MONOMER.
- GDP(2-) + a 1,4-β-D-glucan ⇌ cellulose + GDP-D-glucose in the intracellular. MNXR61898_i (EC 2.4.1.29), encoded by MetaCyc_GCS4_3205_MONOMER or MetaCyc_GCS4_3206_MONOMER.
- cellulose + UDP ⇌ cellulose + UDP-D-glucose(2-) in the intracellular. MNXR61899_i (EC 2.4.1.12), encoded by MetaCyc_GCS4_3205_MONOMER or MetaCyc_GCS4_3206_MONOMER.
- cellodextrin ⇌ cellulose + H2O in the intracellular. MNXR49662_i (EC 3.2.1.4), encoded by MetaCyc_GCS4_34_MONOMER or MetaCyc_GCS4_368_MONOMER or MetaCyc_GCS4_479_MONOMER or MetaCyc_GCS4_565_MONOMER or MetaCyc_GCS4_2192_MONOMER or MetaCyc_GCS4_2263_MONOMER or MetaCyc_GCS4_3207_MONOMER.
- H(+) + UDP + solasodine 3-O-β-D-glucopyranoside ⇌ UDP-D-glucose(2-) + solasodine in the intracellular. MNXR62549_i (EC 2.4.1.173), encoded by MetaCyc_GCS4_3290_MONOMER.
- H(+) + stigmasterol 3-O-β-D-glucoside + UDP ⇌ UDP-D-glucose(2-) + phytosterol in the intracellular. MNXR58176_i (EC 2.4.1.173), encoded by MetaCyc_GCS4_3290_MONOMER.
- H(+) + 3-O-β-D-glucosyl-brassicasterol + UDP ⇌ brassicasterol + UDP-D-glucose(2-) in the intracellular. MNXR62550_i (EC 2.4.1.173), encoded by MetaCyc_GCS4_3290_MONOMER.
- a glucosylated glycogenin + UDP ⇌ a glucosylated glycogenin + UDP-D-glucose(2-) in the intracellular. MNXR63367_i (EC 2.4.1.11), encoded by MetaCyc_GCS4_2589_MONOMER.
- H(+) + 3-O-β-D-glucosyl-β-sitosterol + UDP ⇌ sitosterol + UDP-D-glucose(2-) in the intracellular. MNXR62552_i (EC 2.4.1.173), encoded by MetaCyc_GCS4_3290_MONOMER.
- H(+) + UDP + cholesteryl beta-D-glucoside ⇌ cholesterol + UDP-D-glucose(2-) in the intracellular. MNXR62551_i (EC 2.4.1.173), encoded by MetaCyc_GCS4_3290_MONOMER.
- H(+) + an O-glucosylsterol + UDP ⇌ UDP-D-glucose(2-) + sterol in the intracellular. MNXR64185_i (EC 2.4.1.173), encoded by MetaCyc_GCS4_3290_MONOMER.
- 3 H(+) + L-threonate + oxalate(2-) ⇌ hydrogen peroxide + dehydroascorbate (bicyclic form) in the intracellular. MNXR22393_i, no gene assigned.
- H(+) + 2,3-diketogulonate ⇌ dehydroascorbate (bicyclic form) in the intracellular. MNXR22391_i, no gene assigned.
- 3 H(+) + cyclic-2,3-O-oxalyl-L-threonate ⇌ dehydroascorbate (bicyclic form) in the intracellular. MNXR22397_i, no gene assigned.
- H(+) + H2O + L-dehydroascorbate ⇌ dehydroascorbate (bicyclic form) in the intracellular. MNXR22392_i, no gene assigned.
- 1-ammonio-1-deoxy-scyllo-inositol + 2-oxoglutaramate ⇌ L-glutamine zwitterion + 2D-2,3,5/4,6-pentahydroxycyclohexanone in the intracellular. MNXR36807_i (EC 2.6.1.50), encoded by MetaCyc_GCS4_3253_MONOMER.
- H(+) + ascorbate + L-dehydroascorbate ⇌ 2 Ascorbate radical in the intracellular. MNXR57496_i (EC 1.11.1.11), no gene assigned.
- 2 H2O + 2 Ascorbate radical ⇌ 2 H(+) + 2 ascorbate + hydrogen peroxide in the intracellular. MNXR56782_i (EC 1.11.1.11), no gene assigned.
- H(+) + 2 ascorbate + hydrogen peroxide ⇌ ascorbate + 2 H2O + L-dehydroascorbate in the intracellular. MNXR22154_i (EC 1.11.1.11), no gene assigned.
- H(+) + urea + L-canaline ⇌ L-canavanine + H2O in the intracellular. MNXR22554_i (EC 3.5.3.1), encoded by MetaCyc_GCS4_96_MONOMER or MetaCyc_GCS4_1138_MONOMER or MetaCyc_GCS4_4299_MONOMER.
- (6R)-5,10-methylenetetrahydrofolate + H2O ⇌ formaldehyde + (6S)-5,6,7,8-tetrahydrofolate in the intracellular. R09093, no gene assigned.
- H(+) + isobutyryl-CoA + FAD ⇌ H(+) + FADH2 + methylacrylyl-CoA in the intracellular. MNXR62024_i (EC 1.3.8.-), encoded by MetaCyc_GCS4_810_MONOMER.
- H2O + methylacrylyl-CoA ⇌ 3-hydroxy-2-methylpropanoyl-CoA(4-) in the intracellular. MNXR62029_i (EC 4.2.1.17), encoded by MetaCyc_GCS4_588_MONOMER or MetaCyc_GCS4_974_MONOMER or MetaCyc_GCS4_1667_MONOMER or MetaCyc_GCS4_2569_MONOMER or MetaCyc_GCS4_3691_MONOMER or MetaCyc_GCS4_4144_MONOMER.
- H(+) + CoA + 3-hydroxy-2-isobutyrate ⇌ 3-hydroxy-2-methylpropanoyl-CoA(4-) + H2O in the intracellular. 3-Hydroxy-2-methylpropanoyl-CoA hydrolase (EC 3.1.2.4), encoded by MetaCyc_GCS4_1667_MONOMER.
- H2O + glycerol 1-phosphodiester ⇌ H(+) + sn-glycerol 3-phosphate(2-) + a primary alcohol in the intracellular. Glycerophosphodiester glycerophosphohydrolase (EC 3.1.4.46), encoded by MetaCyc_GCS4_1517_MONOMER or MetaCyc_GCS4_3355_MONOMER.
- a primary alcohol + phosphate ⇌ phosphate monoester (0) + H2O in the intracellular. phosphate-monoester phosphohydrolase (EC 3.1.3.1, 3.1.3.2), encoded by MetaCyc_GCS4_1039_MONOMER.
- acceptor beta-D-glucuronoside + H2O ⇌ a primary alcohol + D-glucuronate in the intracellular. MNXR61891_i (EC 3.2.1.31), no gene assigned.
- keto-D-fructuronate ⇌ D-glucuronate in the intracellular. MNXR61965_i (EC 5.3.1.12), no gene assigned.
- sn-glycerol 1-phosphate(2-) + a diacylglycerol prolipoprotein ⇌ a prolipoprotein + sn-glycerol 3-phosphate(2-) in the intracellular. MNXR63856_i, encoded by MetaCyc_GCS4_2495_MONOMER.
- H(+) + L-cysteine zwitterion + a sulfur acceptor ⇌ L-alanine zwitterion + S-sulfanyl-[acceptor] in the intracellular. MNXR62633_i (EC 2.8.1.7), encoded by MetaCyc_GCS4_1354_MONOMER.
- H(+) + methanol + indole-3-acetate ⇌ methyl indole-3-acetate + H2O in the intracellular. MNXR21002_i (EC 3.1.1.1), encoded by MetaCyc_GCS4_1379_MONOMER or MetaCyc_GCS4_3364_MONOMER or MetaCyc_GCS4_4466_MONOMER.
- H2O + methyl (-)-jasmonate ⇌ H(+) + methanol + jasmonate in the intracellular. MNXR62209_i (EC 3.1.1.1), encoded by MetaCyc_GCS4_1379_MONOMER or MetaCyc_GCS4_3364_MONOMER or MetaCyc_GCS4_4466_MONOMER.
- 2 a biotinylated [BCCP monomer] ⇌ a biotinylated [BCCP dimer] in the intracellular. MNXR22800_i, no gene assigned.
- (5-hydroxyindol-3-yl)acetaldehyde + L-cysteine zwitterion ⇌ 5-hydroxyindole thiazolidine carboxylate + H2O in the intracellular. MNXR21031_i, no gene assigned.
- H2O + an all-trans-retinyl ester ⇌ oleate + all-trans-retinol in the intracellular. MNXR22237_i (EC 3.1.1.1), encoded by MetaCyc_GCS4_1379_MONOMER or MetaCyc_GCS4_3364_MONOMER or MetaCyc_GCS4_4466_MONOMER.